De Novo Triacylglycerol Biosynthesis TG(22:2(13Z,16Z)/22:4(7Z,10Z,13Z,16Z)/24:0) (SMP0077078, PW078094)

Organism: Bos taurus
Category: Metabolite Pathway / Metabolic

Description
A triglyceride (TG, triacylglycerol, TAG, or triacylglyceride) is an ester derived from glycerol and three fatty acids. Triglycerides are the main constituents of body fat in humans and other animals, as well as vegetable fat. They are also present in the blood to enable the bidirectional transference of adipose fat and blood glucose from the liver, and are a major component of human skin oils (Wikipedia). De novo biosynthesis of triglycerides is also known as the phosphatidic acid pathway, and it is mainly associated with the liver and adipose tissue. All membrane-localized enzymes are coloured dark green in the image. First, dihydroxyacetone phosphate (or glycerone phosphate) from glycolysis is used by the cytosolic enzyme glycerol-3-phosphate dehydrogenase [NAD(+)] to synthesize sn-glycerol 3-phosphate. Second, the mitochondrial outer membrane enzyme glycerol-3-phosphate acyltransferase esterifies an acyl-group to the sn-1 position of sn-glycerol 3-phosphate to form 1-acyl-sn-glycerol 3-phosphate (lysophosphatidic acid or LPA). The next three steps are localized to the endoplasmic reticulum membrane. The enzyme 1-acyl-sn-glycerol-3-phosphate acyltransferase converts LPA into phosphatidic acid (1,2-diacyl-sn-glycerol 3-phosphate) by esterifying an acyl-group to the sn-2 position of the glycerol backbone. Next, magnesium-dependent phosphatidate phosphatase catalyzes the conversion of phosphatidic acid into diacylglycerol. Last, the enzyme diacylglycerol O-acyltransferase synthesizes triacylglycerol from diacylglycerol and a fatty acyl-CoA.

Steps
1. NADH + Dihydroxyacetone phosphate + Hydrogen Ion => NAD + Glycerol 3-phosphate; catalyst: Glycerol-3-phosphate dehydrogenase [NAD(+)], cytoplasmic (GPD1)
2. Docosadienoyl-CoA + Glycerol 3-phosphate => Coenzyme A + LPA(22:2(13Z,16Z)/0:0); catalyst: Dihydroxyacetone phosphate acyltransferase (GNPAT)
3. Transport: LPA(22:2(13Z,16Z)/0:0) [Mitochondrial Outer Membrane] => LPA(22:2(13Z,16Z)/0:0) [Endoplasmic Reticulum Membrane]
4. LPA(22:2(13Z,16Z)/0:0) + Adrenoyl-CoA => Coenzyme A + PA(22:2(13Z,16Z)/22:4(7Z,10Z,13Z,16Z)); catalyst: 1-acyl-sn-glycerol-3-phosphate acyltransferase alpha (AGPAT1)
5. Water + PA(22:2(13Z,16Z)/22:4(7Z,10Z,13Z,16Z)) => DG(22:2(13Z,16Z)/22:4(7Z,10Z,13Z,16Z)/0:0) + Phosphate; catalyst: Lipin 1 (LPIN1)
6. Tetracosanoyl-CoA + DG(22:2(13Z,16Z)/22:4(7Z,10Z,13Z,16Z)/0:0) => Coenzyme A + TG(22:2(13Z,16Z)/22:4(7Z,10Z,13Z,16Z)/24:0); catalyst: Diacylglycerol O-acyltransferase 1 (DGAT1)

Linked pathways
Glycolysis via Dihydroxyacetone phosphate

Proteins
Glycerol-3-phosphate dehydrogenase [NAD(+)], cytoplasmic (GPD1, Q5EA88); Dihydroxyacetone phosphate acyltransferase (GNPAT, A4IF87); Lipin 1 (LPIN1, E1BPE8); Diacylglycerol O-acyltransferase 1 (DGAT1, Q8MK44); 1-acyl-sn-glycerol-3-phosphate acyltransferase alpha (AGPAT1, Q95JH2)

Metabolites
Adrenoyl-CoA; Coenzyme A; DG(22:2(13Z,16Z)/22:4(7Z,10Z,13Z,16Z)/0:0); Dihydroxyacetone phosphate; Docosadienoyl-CoA; Glycerol 3-phosphate; Hydrogen Ion; LPA(22:2(13Z,16Z)/0:0); NAD; NADH; PA(22:2(13Z,16Z)/22:4(7Z,10Z,13Z,16Z)); Phosphate; TG(22:2(13Z,16Z)/22:4(7Z,10Z,13Z,16Z)/24:0); Tetracosanoyl-CoA; Water

References
PMID 8944226, PMID 16305752, PMID 11860120, PMID 19393038, PMID 11827942, PMID 12077321